One subsystem of 2775506928_genes (wtscott31/megasphaera-mjr8396c-gem), a genome-scale metabolic model of an organism or community that the file does not name: 17 reactions and 8 genes.

1. Adenosine:phosphate alpha-D-ribosyltransferase, EC 2.4.2.1
   Phosphate + Adenosine <=> Adenine + Ribose 1-phosphate  (cytosol)
   Genes: 2776382873 or 2776383271

2. Deoxyadenosine:orthophosphate ribosyltransferase, EC 2.4.2.1
   Phosphate + Deoxyadenosine <=> Adenine + deoxyribose-1-phosphate  (cytosol)
   Genes: 2776382873 or 2776383271

3. Deoxyguanosine:orthophosphate ribosyltransferase, EC 2.4.2.2, 2.4.2.4
   Phosphate + Deoxyguanosine <=> Guanine + deoxyribose-1-phosphate  (cytosol)
   Genes: 2776381847 or 2776382873 or 2776383271

4. guanosine:phosphate alpha-D-ribosyltransferase, EC 2.4.2.1
   Phosphate + Guanosine <=> Ribose 1-phosphate + Guanine  (cytosol)
   Genes: 2776382873 or 2776383271

5. inosine:phosphate alpha-D-ribosyltransferase, EC 2.4.2.1
   Phosphate + Inosine <=> Ribose 1-phosphate + HYXN  (cytosol)
   Genes: 2776382873 or 2776383271

6. Deoxyinosine:orthophosphate ribosyltransferase, EC 2.4.2.2, 2.4.2.4
   Phosphate + Deoxyinosine <=> HYXN + deoxyribose-1-phosphate  (cytosol)
   Genes: 2776381847 or 2776382873 or 2776383271

7. deoxyuridine:orthophosphate 2-deoxy-D-ribosyltransferase, EC 2.4.2.2, 2.4.2.4
   Phosphate + Deoxyuridine <=> Uracil + deoxyribose-1-phosphate  (cytosol)
   Genes: 2776381847 or 2776382873 or 2776383271

8. purine-nucleoside:phosphate ribosyltransferase, EC 2.4.2.1
   Phosphate + Nebularine <=> Ribose 1-phosphate + Purine  (cytosol)
   Genes: 2776382873 or 2776383271

9. 1,2-Ethanediol:NAD+ oxidoreductase, EC 1.1.1.77
   NAD + 1,2-Ethanediol <=> H+ + NADH + Glycolaldehyde  (cytosol)
   Genes: 2776383206

10. Propane-1,2-diol:NAD+ oxidoreductase, EC 1.1.1.77
   NAD + 1,2-Propanediol <=> H+ + NADH + L-Lactaldehyde  (cytosol)
   Genes: 2776383206

11. L-Fuculose-1-phosphate lactaldehyde-lyase, EC 4.1.2.17
   L-Fuculose1-phosphate <=> Glycerone-phosphate + L-Lactaldehyde  (cytosol)
   Genes: 2776383145

12. (S)-Propane-1,2-diol:NAD+ oxidoreductase, EC 1.1.1.77
   NAD + (2S)-propane-1,2-diol <=> H+ + NADH + L-Lactaldehyde  (cytosol)
   Genes: 2776383206

13. N-Ribosylnicotinamide:orthophosphate ribosyltransferase, EC 2.4.2.1
   Phosphate + N-Ribosylnicotinamide => H+ + Ribose 1-phosphate + Nicotinamide  (cytosol)
   Genes: 2776382873 or 2776383271

14. Nicotinate D-ribonucleoside:orthophosphate ribosyltransferase, EC 2.4.2.1
   Phosphate + Nicotinate D-ribonucleoside => H+ + Ribose 1-phosphate + Niacin  (cytosol)
   Genes: 2776382873 or 2776383271

15. Xanthosine:orthophosphate ribosyltransferase, EC 2.4.2.1
   Phosphate + Xanthosine => Ribose 1-phosphate + XAN  (cytosol)
   Genes: 2776382873 or 2776383271

16. (R)-Propane-1,2-diol:NAD+ oxidoreductase, EC 1.1.1.77
   NAD + (R)-1,2-Propanediol <=> H+ + NADH + D-Lactaldehyde  (cytosol)
   Genes: 2776383206

17. ribose 1,5-bisphosphate isomerase, EC 5.3.1.29
   Ribose 1,5-bisphosphate <=> 2 H+ + D-Ribulose 1,5-bisphosphate  (cytosol)
   Genes: 2776381365 or 2776382370 or 2776382759

Subsystem: PWY-8440